One subsystem of AGORA 1.03 Clostridium difficile R20291, a genome-scale metabolic model of Clostridium difficile R20291: 6 reactions and 3 genes.

1. Ferrochelatase, Cytosol
   Fe2+ + Protoporphyrin -> 2 H+ + Protoheme  (cytosol)

2. glutamate-1-semialdehyde aminotransferase, EC 5.4.3.8
   L-Glutamate 1-semialdehyde <-> 5-Amino-4-oxopentanoate  (cytosol)

3. Porphobilinogen Synthase, EC 4.2.1.24
   2 5-Amino-4-oxopentanoate -> 2 H2O + H+ + Porphobilinogen  (cytosol)
   Genes: 645463.20.peg.3487

4. Hydroxymethylbilane Synthase, EC 2.5.1.61, 4.3.1.8
   H2O + 4 Porphobilinogen -> Hydroxymethylbilane + 4 Ammonium  (cytosol)
   Genes: 645463.20.peg.3489

5. Uroporphyrinogen-Iii Synthase, EC 4.2.1.75
   Hydroxymethylbilane -> H2O + Uroporphyrinogen III  (cytosol)
   Genes: 645463.20.peg.3488

6. Uroporphyrinogen Decarboxylase (Uroporphyrinogen Iii), EC 4.1.1.37
   4 H+ + Uroporphyrinogen III -> 4 CO2 + Coproporphyrinogen III  (cytosol)

Genes: 645463.20.peg.3489, 645463.20.peg.3487, 645463.20.peg.3488

Subsystem: Heme synthesis